Squalene and cholesterol synthesis in Staphylococcus aureus subsp aureus str JKD6008
Subsystem of AGORA2 Staphylococcus aureus subsp aureus str JKD6008, a genome-scale metabolic model of Staphylococcus aureus subsp aureus str JKD6008, version 2.01. It holds 5 reactions and 6 genes.

1. Hydroxymethylglutaryl CoA synthase, EC 2.3.3.10
   CoA + H+ + Hydroxymethylglutaryl-CoA ⇌ Acetoacetyl-CoA + Acetyl-CoA + H2O  (cytosol)
   Genes: SAA6008_RS14125 or SAA6008_RS15160

2. Mevalonate Kinase (ATP) Cytosol
   ATP + (R)-mevalonate → (R)-5-phosphonatomevalonate(3-) + ADP + H+  (cytosol)
   Genes: SAA6008_RS03150

3. Phosphomevalonate Kinase, Cytosol
   (R)-5-phosphonatomevalonate(3-) + ATP → (R)-5-Diphosphomevalonate + ADP  (cytosol)
   Genes: SAA6008_RS03160

4. Diphosphomevalonate Decarboxylase, Cytosol
   (R)-5-Diphosphomevalonate + ATP → ADP + CO2 + Isopentenyl diphosphate + phosphate  (cytosol)
   Genes: SAA6008_RS03155

5. Isopentenyl-Diphosphate D-Isomerase, EC 5.3.3.2
   Isopentenyl diphosphate ⇌ Dimethylallyl diphosphate  (cytosol)
   Genes: SAA6008_RS13005